blankName (saracardoso/Metabolic_Models): Folate metabolism
Organism: Homo sapiens
62 reactions and 18 genes.

reaction | equation | compartment | EC | gene rule | PMID
MAR03925 | dihydrobiopterin + H+ + NADH ⇌ NAD+ + tetrahydrobiopterin | cytosol | 1.5.1.34 | QDPR | 7317032
MAR04654 | folate + NADH ⇌ dihydrofolate + NAD+ | cytosol | 1.5.1.3 | DHFR2 or DHFR | 15153070, 1631094, 6882460
MAR04332 | dihydrofolate + H+ + NADH ⇌ NAD+ + THF | cytosol | 1.5.1.3 | DHFR2 or DHFR | 15153070, 1631094, 6882460
MAR03972 | formaldehyde + THF → 5,10-methylene-THF + H2O | cytosol | - | - | - Closed in the default model.
MAR04442 | 5,10-methenyl-THF + NADPH ⇌ 5,10-methylene-THF + NADP+ | cytosol | 1.5.1.5 | MTHFD1 | 12937168, 14597174, 15033905, 16171773, 23838, 3053686, 8218174
MAR04446 | 5,10-methylene-THF + 2 H+ + NADPH → 5-methyl-THF + NADP+ | cytosol | 1.5.1.20 | MTHFR | 7920641
MAR04448 | 5,10-methylene-THF + 2 H+ + NADH → 5-methyl-THF + NAD+ | cytosol | 1.5.1.20 | MTHFR | 1119805, 2383427
MAR08144 | 5,10-methenyl-THF + NADH ⇌ 5,10-methylene-THF + NAD+ | cytosol | 1.5.1.5 | MTHFD1 | -
MAR04333 | dihydrofolate + H+ + NADPH ⇌ NADP+ + THF | cytosol | 1.5.1.3 | DHFR2 or DHFR | 15153070, 16171773, 1631094, 6882460, 962851
MAR04338 | ATP + formate + THF → 10-formyl-THF + ADP + Pi | cytosol | 3.5.4.9, 6.3.4.3 | MTHFD1 | 12024029, 16171773, 3053686
MAR04336 | 10-formyl-THF + H2O + NADP+ → CO2 + H+ + NADPH + THF | cytosol | 1.5.1.6 | ALDH1L2 or ALDH1L1 | 10204077, 12065246, 2733692, 3196754 Closed in the default model.
MAR08108 | 4 ATP + 4 glutamate + THF → 4 ADP + 4 H+ + pentaglutamyl-folate(THF) + 4 Pi | cytosol | 6.3.2.17 | FPGS | - Closed in the default model.
MAR08109 | ATP + glutamate + pentaglutamyl-folate(THF) → ADP + H+ + hexaglutamyl-folate(THF) + Pi | cytosol | 6.3.2.17 | FPGS | - Closed in the default model.
MAR08110 | ATP + glutamate + hexaglutamyl-folate(THF) → ADP + H+ + heptaglutamyl-folate(THF) + Pi | cytosol | 6.3.2.17 | FPGS | - Closed in the default model.
MAR04503 | 10-formyl-THF + H+ ⇌ 5,10-methenyl-THF + H2O | cytosol | 3.5.4.9 | MTHFD1 | 12937168, 16171773, 3053686
MAR03929 | 5,10-methenyl-THF + NH3 → 5-formiminotetrahydrofolate + H+ | cytosol | 4.3.1.4 | FTCD | 10673422, 10773664, 14697341, 15272307, 7050870 Closed in the default model.
MAR07908 | 10-formyl-THF + 4 ATP + 4 glutamate → 10-formyl-THF-glu(5) + 4 ADP + 4 H+ + 4 Pi | cytosol | 6.3.2.17 | FPGS | - Closed in the default model.
MAR07910 | 10-formyl-THF-glu(5) + ATP + glutamate → 10-formyl-THF-glu(6) + ADP + H+ + Pi | cytosol | 6.3.2.17 | FPGS | - Closed in the default model.
MAR07912 | 10-formyl-THF-glu(6) + ATP + glutamate → 10-formyl-THF-glu(7) + ADP + H+ + Pi | cytosol | 6.3.2.17 | FPGS | - Closed in the default model.
MAR04655 | folate + NADPH ⇌ dihydrofolate + NADP+ | cytosol | 1.5.1.3 | DHFR2 or DHFR | 15153070, 16171773, 1631094, 4396284, 6882460, 962851
MAR08105 | 4 ATP + dihydrofolate + 4 glutamate → 4 ADP + 4 H+ + pentaglutamyl-folate(DHF) + 4 Pi | cytosol | 6.3.2.17 | FPGS | - Closed in the default model.
MAR08106 | ATP + glutamate + pentaglutamyl-folate(DHF) → ADP + H+ + hexaglutamyl-folate(DHF) + Pi | cytosol | 6.3.2.17 | FPGS | - Closed in the default model.
MAR08107 | ATP + glutamate + hexaglutamyl-folate(DHF) → ADP + H+ + heptaglutamyl-folate(DHF) + Pi | cytosol | 6.3.2.17 | FPGS | - Closed in the default model.
MAR04656 | folate + NADPH → dihydrofolate + NADP+ | mitochondria | 1.5.1.3 | DHFR2 or DHFR | 15153070, 16171773, 1631094, 4396284, 6882460, 962851
MAR04335 | dihydrofolate + H+ + NADPH ⇌ NADP+ + THF | mitochondria | 1.5.1.3 | DHFR2 or DHFR | 15153070, 16171773, 1631094, 6882460, 962851
MAR03923 | glycine + NAD+ + THF → 5,10-methylene-THF + CO2 + H+ + NADH + NH3 | mitochondria | 1.8.1.4, 2.1.2.10 | DLD and GCSH and AMT and GLDC | 7916605
MAR04440 | 5,10-methenyl-THF + NADH ⇌ 5,10-methylene-THF + NAD+ | mitochondria | 1.5.1.15 | MTHFD2 or MTHFD2L | 12024029, 1392622, 16171773, 3258307, 8218174
MAR04444 | 5,10-methenyl-THF + NADPH ⇌ 5,10-methylene-THF + NADP+ | mitochondria | 1.5.1.5 | MTHFD2 or MTHFD1 or MTHFD1L | 12937168, 14597174, 15033905, 16171773, 23838, 3053686, 8218174
MAR04340 | ATP + formate + THF → 10-formyl-THF + ADP + Pi | mitochondria | 3.5.4.9, 6.3.4.3 | MTHFD2 or MTHFD1L or MTHFD2L | 12024029, 16171773, 3053686
MAR04505 | 10-formyl-THF + H+ ⇌ 5,10-methenyl-THF + H2O | mitochondria | 3.5.4.9 | MTHFD2 or MTHFD1L or MTHFD2L | 12937168, 16171773, 3053686
MAR04665 | 5,10-methenyl-THF + H2O → 5-formyl-THF + H+ | mitochondria | 2.1.2.10 | DLD and GCSH and AMT and GLDC | 7916605
MAR04666 | 5-formyl-THF + ATP → 5,10-methenyl-THF + ADP + Pi | mitochondria | 6.3.3.2 | MTHFS | 12207015, 12764149, 8522195
MAR07909 | 10-formyl-THF + 4 ATP + 4 glutamate → 10-formyl-THF-glu(5) + 4 ADP + 4 H+ + 4 Pi | mitochondria | 6.3.2.17 | FPGS | - Closed in the default model.
MAR07911 | 10-formyl-THF-glu(5) + ATP + glutamate → 10-formyl-THF-glu(6) + ADP + H+ + Pi | mitochondria | 6.3.2.17 | FPGS | - Closed in the default model.
MAR07913 | 10-formyl-THF-glu(6) + ATP + glutamate → 10-formyl-THF-glu(7) + ADP + H+ + Pi | mitochondria | 6.3.2.17 | FPGS | - Closed in the default model.
MAR08115 | 4 ATP + 4 glutamate + THF → 4 ADP + 4 H+ + pentaglutamyl-folate(THF) + 4 Pi | mitochondria | 6.3.2.17 | FPGS | - Closed in the default model.
MAR08116 | ATP + glutamate + pentaglutamyl-folate(THF) → ADP + H+ + hexaglutamyl-folate(THF) + Pi | mitochondria | 6.3.2.17 | FPGS | - Closed in the default model.
MAR08117 | ATP + glutamate + hexaglutamyl-folate(THF) → ADP + H+ + heptaglutamyl-folate(THF) + Pi | mitochondria | 6.3.2.17 | FPGS | - Closed in the default model.
MAR08112 | 4 ATP + dihydrofolate + 4 glutamate → 4 ADP + 4 H+ + pentaglutamyl-folate(DHF) + 4 Pi | mitochondria | 6.3.2.17 | FPGS | - Closed in the default model.
MAR08113 | ATP + glutamate + pentaglutamyl-folate(DHF) → ADP + H+ + hexaglutamyl-folate(DHF) + Pi | mitochondria | 6.3.2.17 | FPGS | - Closed in the default model.
MAR08114 | ATP + glutamate + hexaglutamyl-folate(DHF) → ADP + H+ + heptaglutamyl-folate(DHF) + Pi | mitochondria | 6.3.2.17 | FPGS | - Closed in the default model.
MAR09726 | 5-formyl-THF + glutamate → H+ + THF + N-formyl-L-glutamate | cytosol | 2.1.2.5 | FTCD | - Closed in the default model.
MAR07922 | 10-formyl-THF-glu(7) + H2O → 10-formyl-THF-glu(6) + glutamate | extracellular | 3.4.19.9 | GGH | - Closed in the default model.
MAR07921 | 10-formyl-THF-glu(6) + H2O → 10-formyl-THF-glu(5) + glutamate | extracellular | 3.4.19.9 | GGH | - Closed in the default model.
MAR07920 | 10-formyl-THF-glu(5) + 4 H2O → 10-formyl-THF + 4 glutamate | extracellular | 3.4.19.9 | GGH | - Closed in the default model.
MAR07925 | 10-formyl-THF-glu(7) + H2O → 10-formyl-THF-glu(6) + glutamate | lysosome | 3.4.19.9 | GGH | - Closed in the default model.
MAR07919 | 10-formyl-THF-glu(6) + H2O → 10-formyl-THF-glu(5) + glutamate | lysosome | 3.4.19.9 | GGH | - Closed in the default model.
MAR07916 | 10-formyl-THF-glu(5) + 4 H2O → 10-formyl-THF + 4 glutamate | lysosome | 3.4.19.9 | GGH | - Closed in the default model.
MAR08139 | H2O + heptaglutamyl-folate(DHF) → glutamate + hexaglutamyl-folate(DHF) | extracellular | 3.4.19.9 | GGH | -
MAR08135 | H2O + hexaglutamyl-folate(DHF) → glutamate + pentaglutamyl-folate(DHF) | extracellular | 3.4.19.9 | GGH | - Closed in the default model.
MAR08129 | 4 H2O + pentaglutamyl-folate(DHF) → dihydrofolate + 4 glutamate | extracellular | 3.4.19.9 | GGH | -
MAR08140 | H2O + heptaglutamyl-folate(DHF) → glutamate + hexaglutamyl-folate(DHF) | lysosome | 3.4.19.9 | GGH | - Closed in the default model.
MAR08136 | H2O + hexaglutamyl-folate(DHF) → glutamate + pentaglutamyl-folate(DHF) | lysosome | 3.4.19.9 | GGH | - Closed in the default model.
MAR08130 | 4 H2O + pentaglutamyl-folate(DHF) → dihydrofolate + 4 glutamate | lysosome | 3.4.19.9 | GGH | - Closed in the default model.
MAR08141 | H2O + heptaglutamyl-folate(THF) → glutamate + hexaglutamyl-folate(THF) | extracellular | 3.4.19.9 | GGH | - Closed in the default model.
MAR08137 | H2O + hexaglutamyl-folate(THF) → glutamate + pentaglutamyl-folate(THF) | extracellular | 3.4.19.9 | GGH | - Closed in the default model.
MAR08132 | 4 H2O + pentaglutamyl-folate(THF) → 4 glutamate + THF | extracellular | 3.4.19.9 | GGH | - Closed in the default model.
MAR08142 | H2O + heptaglutamyl-folate(THF) → glutamate + hexaglutamyl-folate(THF) | lysosome | 3.4.19.9 | GGH | - Closed in the default model.
MAR08138 | H2O + hexaglutamyl-folate(THF) → glutamate + pentaglutamyl-folate(THF) | lysosome | 3.4.19.9 | GGH | - Closed in the default model.
MAR08133 | 4 H2O + pentaglutamyl-folate(THF) → 4 glutamate + THF | lysosome | 3.4.19.9 | GGH | - Closed in the default model.
MAR08143 | 5-formyl-THF + ATP → 5,10-methenyl-THF + ADP + Pi | cytosol | 6.3.3.2 | MTHFS | -
MAR08758 | formate + NAD+ → CO2 + NADH | cytosol | 1.5.1.6 | ALDH1L2 or ALDH1L1 | - Closed in the default model.

Genes: DLD, GCSH, AMT, GLDC, QDPR, FTCD, DHFR2, DHFR, ALDH1L2, ALDH1L1, MTHFD1, MTHFD2, MTHFD1L, MTHFD2L, MTHFR, MTHFS, FPGS, GGH